BOFsensitivity_Yl (jdtibochab/sensitivityAnalysis): Spectral decomposition
Organism: an organism or community that the file does not name
12 reactions.

1. spectral decomposition of solar light measured from Earth's surface
   photon (380 to 750 nm, visible spectrum) [extracellular space] -> 4.26984e-05 photon (281 to 306 nm, UVB) [cytosol] + 0.0882531 photon (406 to 454 nm, indigo/blue) [thylakoid lumen] + 0.187391 photon (378 to 482 nm, violet/blue) [thylakoid lumen] + 0.114958 photon (417 to 472 nm, indigo/blue) [chloroplast] + 0.185664 photon (608 to 666 nm, orange/red) [chloroplast] + 0.0836165 photon (659 to 684 nm, red) [thylakoid lumen] + 0.0944049 photon (662 to 691 nm, red) [thylakoid lumen] + 0.19581 Photon (451 to 526 nm, blue/green) [chloroplast] Closed in the default model.

2. spectral decomposition of solar light measured from outer space
   photon (380 to 750 nm, visible spectrum) [extracellular space] -> 0.00912663 photon (281 to 306 nm, UVB) [cytosol] + 0.107054 photon (406 to 454 nm, indigo/blue) [thylakoid lumen] + 0.224062 photon (378 to 482 nm, violet/blue) [thylakoid lumen] + 0.133592 photon (417 to 472 nm, indigo/blue) [chloroplast] + 0.171752 photon (608 to 666 nm, orange/red) [chloroplast] + 0.0728979 photon (659 to 684 nm, red) [thylakoid lumen] + 0.0843155 photon (662 to 691 nm, red) [thylakoid lumen] + 0.20968 Photon (451 to 526 nm, blue/green) [chloroplast] Closed in the default model.

3. spectral decomposition of 60W incandescent light bulb
   photon (380 to 750 nm, visible spectrum) [extracellular space] -> 1.65225e-05 photon (281 to 306 nm, UVB) [cytosol] + 0.00999388 photon (406 to 454 nm, indigo/blue) [thylakoid lumen] + 0.0246023 photon (378 to 482 nm, violet/blue) [thylakoid lumen] + 0.0162762 photon (417 to 472 nm, indigo/blue) [chloroplast] + 0.229913 photon (608 to 666 nm, orange/red) [chloroplast] + 0.127541 photon (659 to 684 nm, red) [thylakoid lumen] + 0.152917 photon (662 to 691 nm, red) [thylakoid lumen] + 0.053691 Photon (451 to 526 nm, blue/green) [chloroplast] Closed in the default model.

4. spectral decomposition of 18W warm white fluorescent light bulb
   photon (380 to 750 nm, visible spectrum) [extracellular space] -> 0.0226083 photon (281 to 306 nm, UVB) [cytosol] + 0.152956 photon (406 to 454 nm, indigo/blue) [thylakoid lumen] + 0.231224 photon (378 to 482 nm, violet/blue) [thylakoid lumen] + 0.152106 photon (417 to 472 nm, indigo/blue) [chloroplast] + 0.159332 photon (608 to 666 nm, orange/red) [chloroplast] + 0.0351273 photon (659 to 684 nm, red) [thylakoid lumen] + 0.037872 photon (662 to 691 nm, red) [thylakoid lumen] + 0.11038 Photon (451 to 526 nm, blue/green) [chloroplast] Closed in the default model.

5. spectral decomposition of 215W cool white fluorescent light bulb
   photon (380 to 750 nm, visible spectrum) [extracellular space] -> 9.86916e-05 photon (281 to 306 nm, UVB) [cytosol] + 0.0979155 photon (406 to 454 nm, indigo/blue) [thylakoid lumen] + 0.15074 photon (378 to 482 nm, violet/blue) [thylakoid lumen] + 0.107797 photon (417 to 472 nm, indigo/blue) [chloroplast] + 0.194659 photon (608 to 666 nm, orange/red) [chloroplast] + 0.0307226 photon (659 to 684 nm, red) [thylakoid lumen] + 0.0313578 photon (662 to 691 nm, red) [thylakoid lumen] + 0.11138 Photon (451 to 526 nm, blue/green) [chloroplast] Closed in the default model.

6. spectral decomposition of metal halide lamp
   photon (380 to 750 nm, visible spectrum) [extracellular space] -> 0.12093 photon (406 to 454 nm, indigo/blue) [thylakoid lumen] + 0.191655 photon (378 to 482 nm, violet/blue) [thylakoid lumen] + 0.134004 photon (417 to 472 nm, indigo/blue) [chloroplast] + 0.119049 photon (608 to 666 nm, orange/red) [chloroplast] + 0.0401929 photon (659 to 684 nm, red) [thylakoid lumen] + 0.0452113 photon (662 to 691 nm, red) [thylakoid lumen] + 0.119084 Photon (451 to 526 nm, blue/green) [chloroplast] Closed in the default model.

7. spectral decomposition of high pressure sodium lamp
   photon (380 to 750 nm, visible spectrum) [extracellular space] -> 0.0151965 photon (406 to 454 nm, indigo/blue) [thylakoid lumen] + 0.0328055 photon (378 to 482 nm, violet/blue) [thylakoid lumen] + 0.02772 photon (417 to 472 nm, indigo/blue) [chloroplast] + 0.242893 photon (608 to 666 nm, orange/red) [chloroplast] + 0.0514568 photon (659 to 684 nm, red) [thylakoid lumen] + 0.0536969 photon (662 to 691 nm, red) [thylakoid lumen] + 0.058194 Photon (451 to 526 nm, blue/green) [chloroplast] Closed in the default model.

8. spectral decomposition of growth room
   photon (380 to 750 nm, visible spectrum) [extracellular space] -> 4.11266e-05 photon (281 to 306 nm, UVB) [cytosol] + 0.0754123 photon (406 to 454 nm, indigo/blue) [thylakoid lumen] + 0.117406 photon (378 to 482 nm, violet/blue) [thylakoid lumen] + 0.0830332 photon (417 to 472 nm, indigo/blue) [chloroplast] + 0.20333 photon (608 to 666 nm, orange/red) [chloroplast] + 0.0570026 photon (659 to 684 nm, red) [thylakoid lumen] + 0.0643077 photon (662 to 691 nm, red) [thylakoid lumen] + 0.094128 Photon (451 to 526 nm, blue/green) [chloroplast] Closed in the default model.

9. spectral decomposition of white LED
   photon (380 to 750 nm, visible spectrum) [extracellular space] -> 0.000222204 photon (281 to 306 nm, UVB) [cytosol] + 0.00711767 photon (406 to 454 nm, indigo/blue) [thylakoid lumen] + 0.0459156 photon (378 to 482 nm, violet/blue) [thylakoid lumen] + 0.0273521 photon (417 to 472 nm, indigo/blue) [chloroplast] + 0.256809 photon (608 to 666 nm, orange/red) [chloroplast] + 0.0703213 photon (659 to 684 nm, red) [thylakoid lumen] + 0.0753153 photon (662 to 691 nm, red) [thylakoid lumen] + 0.15185 Photon (451 to 526 nm, blue/green) [chloroplast] Closed in the default model.

10. spectral decomposition of red LED array (653nm)
   photon (380 to 750 nm, visible spectrum) [extracellular space] -> 0.870291 photon (608 to 666 nm, orange/red) [chloroplast] + 0.274325 photon (659 to 684 nm, red) [thylakoid lumen] + 0.195494 photon (662 to 691 nm, red) [thylakoid lumen] Closed in the default model.

11. spectral decomposition of red LED (674nm)
   photon (380 to 750 nm, visible spectrum) [extracellular space] -> 0.265728 photon (608 to 666 nm, orange/red) [chloroplast] + 0.660147 photon (659 to 684 nm, red) [thylakoid lumen] + 0.725321 photon (662 to 691 nm, red) [thylakoid lumen] Closed in the default model.

12. spectral decomposition of an optimized LED for growth
   photon (380 to 750 nm, visible spectrum) [extracellular space] -> 0.220794 photon (608 to 666 nm, orange/red) [chloroplast] + 0.638343 photon (659 to 684 nm, red) [thylakoid lumen] + 0.733622 photon (662 to 691 nm, red) [thylakoid lumen] Closed in the default model.